Amino Acid Metabolism in an organism or community that the file does not name
Subsystem of Streptomyces_YR139_pacbio.gbk_genome_proteins_newids (pranjan77/syncom_tests), a genome-scale metabolic model of an organism or community that the file does not name. It holds 9 reactions and 2 genes.
The model file names no subsystems; reactions are grouped by the subsystem or pathway that their identifiers have in BiGG, VMH, KEGG or MetaCyc, so a group may be only a fragment of its pathway.

1. 2-Acetolactate methylmutase
   (S)-2-Acetolactate → 2-Oxo-3-hydroxyisovalerate  (cytosol)
   Genes: Streptomyces_YR139_pacbio_PROKKA_03440

2. (R)-2,3-Dihydroxy-3-methylbutanoate:NADP+ oxidoreductase
   (R)-2,3-Dihydroxy-3-methylbutanoate + NADP+ ⇌ 2-Oxo-3-hydroxyisovalerate + H+ + NADPH  (cytosol)
   Genes: Streptomyces_YR139_pacbio_PROKKA_03440

3. Aspartate-semialdehyde dehydrogenase
   4-Phospho-L-aspartate + NADPH + H+ ⇌ L-Aspartate 4-semialdehyde + NADP+ + Phosphate  (cytosol)

4. L-Aspartate 2-oxoglutarate aminotransferase
   L-Arogenate + Oxaloacetate ⇌ L-Aspartate + Prephenate + H+  (cytosol)

5. 5-methyltetrahydropteroyltriglutamate methyltransferase
   S-Adenosyl-L-homocysteine + H+ + 5 Methyltetrahydropteroyltri L glutamate C25H36N8O12 ⇌ S-Adenosyl-L-methionine + Tetrahydropteroyltri L glutamate C24H34N8O12  (cytosol)

6. Ornithine transacetylase, EC 2.3.1.35
   N2-Acetyl-L-ornithine + L-Glutamate ⇌ N-Acetyl-L-glutamate + Ornithine  (cytosol)
   Genes: Streptomyces_YR139_pacbio_PROKKA_00119

7. Ornithine carbamoyltransferase
   Carbamoyl phosphate + Ornithine ⇌ L-Citrulline + H+ + Phosphate  (cytosol)

8. Ornithine cyclodeaminase
   Ornithine → Ammonium + L-Proline  (cytosol)

9. 3-phosphoshikimate 1-carboxyvinyltransferase
   Phosphoenolpyruvate + Shikimate 5-phosphate ⇌ 5-O-(1-Carboxyvinyl)-3-phosphoshikimate + Phosphate  (cytosol)